iEC1364_W_unique_geranyl (ivanmm25/FLYCOP_tools): Exchange/demand reaction
Organism: an organism or community that the file does not name
161 reactions.
The model file names no subsystems; reactions are grouped by the subsystem or pathway that their identifiers have in BiGG, VMH, KEGG or MetaCyc, so a group may be only a fragment of its pathway.

Boundary reactions, extracellular space, both ways: CO2; Co2+; Copper; Calcium; Cob(I)alamin; Chloride; H+; H2O; Potassium; Fe2+; Iron (Fe3+); Magnesium; Sulfate; Sucrose; Manganese; Molybdate; Sodium; Ammonium; Nickel; O2; Phosphate; Zinc; Selenate.

Boundary reactions, extracellular space, leaves the system: L-Carnitine; Cytosine; Ferrichrome; Cyanate; Butyrate (n-C4:0); Formate; D-Fructose; D-Fructuronate; Fumarate; Allantoin; AMP; Arbutin; Cytidine; Deoxyadenosine; D-Glucose 6-phosphate; D-Galactose; Arsenite; Biotin; Butanesulfonate; Cobinamide; Galactitol; D-Galacturonate; Cadmium; Cys Gly; Choline; N,N'-diacetylchitobiose; Citrate; D-Glucosamine; Gamma-butyrobetaine; D-Gluconate; Deoxycytidine; CMP; D-Glucarate; D-Glucuronate; Dodecanoate (n-C12:0); Glycine; Deoxyguanosine; Glycine betaine; Glycerol; Glycerol 3-phosphate; Glycolate; Guanosine; Oxidized glutathione; Reduced glutathione; GTP; Guanine; Hydrogen; Deoxyinosine; Hydrogen peroxide; Hydrogen sulfide; Dimethyl sulfide; 1,5-Diaminopentane; Dimethyl sulfoxide; Dopamine; Hexadecanoate (n-C16:0); Mercury charged 2; Hypoxanthine; 2-Dehydro-3-deoxy-D-gluconate; DTMP; Deoxyuridine; 4-Aminobutanoate; 4-Hydroxyphenylacetaldehyde; Indole; Myo-Inositol; Inosine; Isethionic acid; Acetate; Ethanolamine; Acetoacetate; Lactose; Acetaldehyde; N-Acetyl-D-galactosamine; N-Acetyl-D-glucosamine; N-Acetyl-D-mannosamine; Ethanesulfonate; N-Acetylneuraminate; Ethanol; Adenine; Adenosine; Maltose; Maltohexaose; Adenosylcobalamin; Formaldehyde; Maltotriose; 2-Oxoglutarate; D-Alanyl-D-alanine; D-Mannose; D-Mannose 6-phosphate; Melibiose; Methanol; Sulfite; Spermidine; Succinate; D-Mannitol; Sulfoacetate; Methanesulfonate; Nitrous oxide; Nicotinate; NMN; Taurine; Thiamin; Nitric oxide; Nitrite; Nitrate; Thymine; Thymidine; Trimethylamine; Trimethylamine N-oxide; Trehalose; Octadecanoate (n-C18:0); Octadecenoate (n-C18:1); Thiosulfate; Tetradecanoate (n-C14:0); Ornithine; Orotate; Phenethylamine; Tyramine; Protoheme; Propionate (n-C3:0); Propanal; Phenylpropanoate; Phosphonate; Uracil; Urea; Uridine; Putrescine; Pyridoxamine; Xanthine; Pyridoxal; Pyridoxine; Pyruvate; Xanthosine; L-Rhamnose; Shikimate; Cellobiose; D Galactosamine; Raffinose; Salicin.